Pathway: Ribosome - Burkholderia cenocepacia HI2424
KEGG pathway bch03010
Organism: Burkholderia cenocepacia HI2424 (Prokaryotes > Bacteria > Betaproteobacteria > Burkholderia)
Projected from a reference pathway through KEGG orthologs, so not all of it need apply to this organism.
Class: Genetic Information Processing > Translation

[Genes]
- Bcen2424_1047: SSU ribosomal protein S1P [K02945]
- Bcen2424_2019: SSU ribosomal protein S2P [K02967]
- Bcen2424_0354: SSU ribosomal protein S3P [K02982]
- Bcen2424_0373: SSU ribosomal protein S4P [K02986]
- Bcen2424_0365: SSU ribosomal protein S5P [K02988]
- Bcen2424_1874: SSU ribosomal protein S6P [K02990]
- Bcen2424_0344: SSU ribosomal protein S7P [K02992]
- Bcen2424_0362: SSU ribosomal protein S8P [K02994]
- Bcen2424_0680: SSU ribosomal protein S9P [K02996]
- Bcen2424_0347: SSU ribosomal protein S10P [K02946]
- Bcen2424_0372: SSU ribosomal protein S11P [K02948]
- Bcen2424_0343: SSU ribosomal protein S12P [K02950]
- Bcen2424_0371: SSU ribosomal protein S13P [K02952]
- Bcen2424_0361: SSU ribosomal protein S14P [K02954]
- Bcen2424_2254: SSU ribosomal protein S15P [K02956]
- Bcen2424_1069: SSU ribosomal protein S16P [K02959]
- Bcen2424_0357: SSU ribosomal protein S17P [K02961]
- Bcen2424_1872: SSU ribosomal protein S18P [K02963]
- Bcen2424_0352: SSU ribosomal protein S19P [K02965]
- Bcen2424_2551: SSU ribosomal protein S20P [K02968]
- Bcen2424_0242: SSU ribosomal protein S21P [K02970]
- Bcen2424_5959: SSU ribosomal protein S21P [K02970]
- Bcen2424_3883: SSU ribosomal protein S21P [K02970]
- Bcen2424_0337: LSU ribosomal protein L1P [K02863]
- Bcen2424_0351: LSU ribosomal protein L2P [K02886]
- Bcen2424_0348: LSU ribosomal protein L3P [K02906]
- Bcen2424_0349: LSU ribosomal protein L4P [K02926]
- Bcen2424_0360: LSU ribosomal protein L5P [K02931]
- Bcen2424_0363: LSU ribosomal protein L6P [K02933]
- Bcen2424_0339: LSU ribosomal protein L12P / LSU ribosomal protein L12P [K02935]
- Bcen2424_1871: LSU ribosomal protein L9P [K02939]
- Bcen2424_0338: LSU ribosomal protein L10P [K02864]
- Bcen2424_0336: LSU ribosomal protein L11P [K02867]
- Bcen2424_0679: LSU ribosomal protein L13P [K02871]
- Bcen2424_0358: LSU ribosomal protein L14P [K02874]
- Bcen2424_0367: LSU ribosomal protein L15P [K02876]
- Bcen2424_0355: LSU ribosomal protein L16P [K02878]
- Bcen2424_0375: LSU ribosomal protein L17P [K02879]
- Bcen2424_0364: LSU ribosomal protein L18P [K02881]
- Bcen2424_1072: LSU ribosomal protein L19P [K02884]
- Bcen2424_1478: LSU ribosomal protein L20P [K02887]
- Bcen2424_0581: LSU ribosomal protein L21P [K02888]
- Bcen2424_0353: LSU ribosomal protein L22P [K02890]
- Bcen2424_0350: LSU ribosomal protein L23P [K02892]
- Bcen2424_0359: LSU ribosomal protein L24P [K02895]
- Bcen2424_2803: LSU ribosomal protein L25P [K02897]
- Bcen2424_0582: LSU ribosomal protein L27P [K02899]
- Bcen2424_2502: LSU ribosomal protein L28P [K02902]
- Bcen2424_0356: LSU ribosomal protein L29P [K02904]
- Bcen2424_0366: LSU ribosomal protein L30P [K02907]
- Bcen2424_1833: LSU ribosomal protein L31P [K02909]
- Bcen2424_1119: LSU ribosomal protein L32P [K02911]
- Bcen2424_2503: LSU ribosomal protein L33P [K02913]
- Bcen2424_3166: LSU ribosomal protein L34P [K02914]
- Bcen2424_1477: LSU ribosomal protein L35P [K02916]
- Bcen2424_0370: LSU ribosomal protein L36P [K02919]
- Bcen2424_R0007: 16S ribosomal RNA [K01977]
- Bcen2424_R0016: 16S ribosomal RNA [K01977]
- Bcen2424_R0065: 16S ribosomal RNA [K01977]
- Bcen2424_R0003: 16S ribosomal RNA [K01977]
- Bcen2424_R0081: 16S ribosomal RNA [K01977]
- Bcen2424_R0082: 16S ribosomal RNA [K01977]
- Bcen2424_R0002: 23S ribosomal RNA [K01980]
- Bcen2424_R0019: 23S ribosomal RNA [K01980]
- Bcen2424_R0010: 23S ribosomal RNA [K01980]
- Bcen2424_R0062: 23S ribosomal RNA [K01980]
- Bcen2424_R0085: 23S ribosomal RNA [K01980]
- Bcen2424_R0078: 23S ribosomal RNA [K01980]
- Bcen2424_R0001: 5S ribosomal RNA [K01985]
- Bcen2424_R0061: 5S ribosomal RNA [K01985]
- Bcen2424_R0020: 5S ribosomal RNA [K01985]
- Bcen2424_R0077: 5S ribosomal RNA [K01985]
- Bcen2424_R0086: 5S ribosomal RNA [K01985]
